One subsystem of Path2Models BMID000000141137, a genome-scale metabolic model of Thermodesulfovibrio yellowstonii (strain ATCC 51303 / DSM 11347 / YP87): 2 reactions and 2 genes.
The model assigns no subsystems; reactions are grouped by the KEGG pathway of their KEGG reaction, so a group may be only a fragment of its pathway. Arrows are two-way because the pipeline did not curate directions.

- 2-oxoglutarate + L-tyrosine zwitterion <-> 3-(4-hydroxyphenyl)pyruvate + L-glutamate in the intracellular. L-tyrosine:2-oxoglutarate aminotransferase (EC 2.6.1.1, 2.6.1.5, 2.6.1.57, 2.6.1.9), encoded by THEYE_RS01695 [THEYE_A0342] or hisC [THEYE_A0971] or hisC [THEYE_A1764]. KEGG R00734.
- H(+) + H2O + dioxygen + L-tyrosine zwitterion <-> H(+) + NH4(+) + 3-(4-hydroxyphenyl)pyruvate + hydrogen peroxide in the intracellular. L-Tyrosine:oxygen oxidoreductase (deaminating) (EC 1.4.3.2), encoded by THEYE_RS01695 [THEYE_A0342] or hisC [THEYE_A0971] or hisC [THEYE_A1764]. KEGG R00729.

Genes: THEYE_RS01695, hisC

Subsystem: Isoquinoline alkaloid biosynthesis